Bacteroides_36 (cgj-tang/MAMBO_MCMC_run): Riboflavin metabolism
Organism: an organism or community that the file does not name
5 reactions and 3 genes.
The model file names no subsystems; reactions are grouped by the subsystem or pathway that their identifiers have in BiGG, VMH, KEGG or MetaCyc, so a group may be only a fragment of its pathway.

1. 5-amino-6-(5-phosphoribitylamino)uracil:NADP+ 1'-oxidoreductase, EC 1.1.1.193
   NADP + 5-Amino-6--5-phosphoribitylaminouracil <=> NADPH + H+ + 5-Amino-6--5-phosphoribosylaminouracil  (cytosol_0)
   Genes: kb|g.1754.peg.3415

2. ATP:riboflavin 5'-phosphotransferase, EC 2.7.1.26
   ATP + Riboflavin <=> ADP + FMN  (cytosol_0)
   Genes: (kb|g.1754.peg.3042) and (kb|g.1754.peg.3042)

3. ATP:FMN adenylyltransferase, EC 2.7.7.2
   ATP + FMN => PPi + FAD  (cytosol_0)
   Genes: (kb|g.1754.peg.3042) and (kb|g.1754.peg.3042)

4. 2,5-Diamino-6-hydroxy-4-(5-phosphoribosylamino)-pyrimidine, EC 3.5.4.26
   H2O + H+ + 2,5-Diamino-6-(5'-phosphoribosylamino)-4-pyrimidineone => NH3 + 5-Amino-6--5-phosphoribosylaminouracil  (cytosol_0)
   Genes: (kb|g.1754.peg.3415) and (kb|g.1754.peg.3415)

5. 6,7-Dimethyl-8-(1-D-ribityl)lumazine:6,7-dimethyl-8-(1-D-ribityl), EC 2.5.1.78
   4--1-D-Ribitylamino-5-aminouracil + 3-4-dihydroxy-2-butanone4-phosphate <=> 2 H2O + Phosphate + H+ + 6-7-Dimethyl-8--1-D-ribityllumazine  (cytosol_0)
   Genes: kb|g.1754.peg.791